PHAs Metabolism in an organism or community that the file does not name
Subsystem of SRR9220428.asm1 (Gibbons-Lab/2021_microbiome_course_data), a genome-scale metabolic model of an organism or community that the file does not name. It holds 96 reactions and 4 genes.
The model file names no subsystems; reactions are grouped by the subsystem or pathway that their identifiers have in BiGG, VMH, KEGG or MetaCyc, so a group may be only a fragment of its pathway.

1. 3 Hydroxyacyl ACPCoA Transacylase
   (R)-3-Hydroxyoctanoyl-[acyl-carrier protein] + Coenzyme A <-> Acyl carrier protein + (R)-Hydroxyoctanoyl-CoA  (cytosol)

2. 3 hydroxyacyl Coa dehydratase   3R  3 hydroxyoctanoyl CoA
   (R)-Hydroxyoctanoyl-CoA <-> H2O + Trans-Oct-2-enoyl-CoA  (cytosol)
   Genes: k141_6_1

3. R hydroxy acyl CoA thioesterase  C80
   (R)-Hydroxyoctanoyl-CoA + H2O -> 3 hydroxyoctanoic acid + Coenzyme A + H+  (cytosol)
   Genes: k141_152_65

4. R 3 Hydroxyacid Acyl CoA Synthetase  C80
   3 hydroxyoctanoic acid + ATP + Coenzyme A -> (R)-Hydroxyoctanoyl-CoA + AMP + Diphosphate  (cytosol)
   Genes: k141_178_96

5. 3R  3 Hydroxyacyl CoANADP oxidoreductase, EC 1.1.1.36
   3-Oxooctanoyl-CoA + H+ + Nicotinamide adenine dinucleotide phosphate - reduced <-> (R)-Hydroxyoctanoyl-CoA + Nicotinamide adenine dinucleotide phosphate  (cytosol)
   Genes: k141_29_60

6. R 3 Hydroxyacid Acyl CoA Synthetase  C40
   ATP + (R)-3-Hydroxybutanoate + Coenzyme A -> (R)-3-Hydroxybutyryl-CoA + AMP + Diphosphate  (cytosol)
   Genes: k141_178_96

7. 3 Hydroxy 4 Acetylthiobutanoyl CoA Hydrolase
   3 Hydroxy 4 acetylthiobutanyl CoA + H2O -> 3 Hydroxy 4 acetylthiobutanoic acid + Coenzyme A + H+  (cytosol)
   Genes: k141_152_65

8. 3R  3 Hydroxyacyl CoANADP oxidoreductase, EC 1.1.1.36
   3-Oxodecanoyl-CoA + H+ + Nicotinamide adenine dinucleotide phosphate - reduced <-> (R)-Hydroxydecanoyl-CoA + Nicotinamide adenine dinucleotide phosphate  (cytosol)
   Genes: k141_29_60

9. 3 hydroxyacyl Coa dehydratase   3R  3 hydroxydecanoyl CoA
   (R)-Hydroxydecanoyl-CoA <-> Trans-Dec-2-enoyl-CoA + H2O  (cytosol)
   Genes: k141_6_1

10. R hydroxy acyl CoA thioesterase  C100
   (R)-Hydroxydecanoyl-CoA + H2O -> 3 hydroxydecanoic acid + Coenzyme A + H+  (cytosol)
   Genes: k141_152_65

11. R 3 Hydroxyacid Acyl CoA Synthetase  C100
   3 hydroxydecanoic acid + ATP + Coenzyme A -> (R)-Hydroxydecanoyl-CoA + AMP + Diphosphate  (cytosol)
   Genes: k141_178_96

12. 3R  3 Hydroxyacyl CoANADP oxidoreductase
   3 oxo 4Z decenoyl CoA + H+ + Nicotinamide adenine dinucleotide phosphate - reduced <-> 3 Hydroxy 4Z decenoyl CoA + Nicotinamide adenine dinucleotide phosphate  (cytosol)
   Genes: k141_29_60

13. 3 hydroxyacyl Coa dehydratase   R  3 hydroxy  4Z  decenyl CoA
   3 Hydroxy 4Z decenoyl CoA <-> 2 trans 4 cis decadienoyl CoA + H2O  (cytosol)
   Genes: k141_6_1

14. R hydroxy phenyl acyl CoA thioesterase  C101
   3 Hydroxy 4Z decenoyl CoA + H2O -> 3 Hydroxy 4Z decenic acid + Coenzyme A + H+  (cytosol)
   Genes: k141_152_65

15. R 3 Hydroxyacid Acyl CoA Synthetase  C101
   3 Hydroxy 4Z decenic acid + ATP + Coenzyme A -> 3 Hydroxy 4Z decenoyl CoA + AMP + Diphosphate  (cytosol)
   Genes: k141_178_96

16. R  Hydroxyacyl CoANADP oxidoreductase
   3-Oxododecanoyl-CoA + H+ + Nicotinamide adenine dinucleotide phosphate - reduced <-> (R)-3-Hydroxydodecanoyl-CoA + Nicotinamide adenine dinucleotide phosphate  (cytosol)
   Genes: k141_29_60

17. 3 hydroxyacyl Coa dehydratase   3R  3 hydroxydodecanoyl CoA
   (R)-3-Hydroxydodecanoyl-CoA <-> Trans-Dodec-2-enoyl-CoA + H2O  (cytosol)
   Genes: k141_6_1

18. R hydroxy acyl CoA thioesterase  C120
   (R)-3-Hydroxydodecanoyl-CoA + H2O -> 3 Hydroxydodecanoic acid + Coenzyme A + H+  (cytosol)
   Genes: k141_152_65

19. R 3 Hydroxyacid Acyl CoA Synthetase  C120
   3 Hydroxydodecanoic acid + ATP + Coenzyme A -> (R)-3-Hydroxydodecanoyl-CoA + AMP + Diphosphate  (cytosol)
   Genes: k141_178_96

20. R  Hydroxyacyl CoANADP oxidoreductase
   3 oxo 5Z dodedecenyl CoA + H+ + Nicotinamide adenine dinucleotide phosphate - reduced <-> (R)-Hydroxydodecanoyl-5-en-CoA + Nicotinamide adenine dinucleotide phosphate  (cytosol)
   Genes: k141_29_60

21. 3 hydroxyacyl Coa dehydratase   3R  3 hydroxy  5Z  dodedecenyl CoA
   (R)-Hydroxydodecanoyl-5-en-CoA <-> Trans cis dodedeca 2 5 dienoyl CoA + H2O  (cytosol)
   Genes: k141_6_1

22. R hydroxy acyl CoA thioesterase  C121
   (R)-Hydroxydodecanoyl-5-en-CoA + H2O -> 3 Hydroxydodecanoic 5 en acid + Coenzyme A + H+  (cytosol)
   Genes: k141_152_65

23. R 3 Hydroxyacid Acyl CoA Synthetase  C121
   3 Hydroxydodecanoic 5 en acid + ATP + Coenzyme A -> (R)-Hydroxydodecanoyl-5-en-CoA + AMP + Diphosphate  (cytosol)
   Genes: k141_178_96

24. R  Hydroxyacyl CoANADP oxidoreductase
   3 oxo 6Z dodedecenyl CoA + H+ + Nicotinamide adenine dinucleotide phosphate - reduced <-> 3 hydroxy 6Z dodedecenyl CoA + Nicotinamide adenine dinucleotide phosphate  (cytosol)
   Genes: k141_29_60

25. 3 hydroxyacyl Coa dehydratase   R  3 hydroxy  6Z  dodedecenyl CoA
   3 hydroxy 6Z dodedecenyl CoA <-> Trans cis dodedec 2 6 dienoyl CoA + H2O  (cytosol)
   Genes: k141_6_1

26. R hydroxy acyl CoA thioesterase  C121d6
   3 hydroxy 6Z dodedecenyl CoA + H2O -> 3 Hydroxydodecanoic 6 en acid + Coenzyme A + H+  (cytosol)
   Genes: k141_152_65

27. R 3 Hydroxyacid Acyl CoA Synthetase  C121d6
   3 Hydroxydodecanoic 6 en acid + ATP + Coenzyme A -> 3 hydroxy 6Z dodedecenyl CoA + AMP + Diphosphate  (cytosol)
   Genes: k141_178_96

28. 3R  3 Hydroxyacyl CoANADP oxidoreductase, EC 1.1.1.36
   3-Oxotetradecanoyl-CoA + H+ + Nicotinamide adenine dinucleotide phosphate - reduced <-> (R)-3-hydroxytetradecanoyl-coa + Nicotinamide adenine dinucleotide phosphate  (cytosol)
   Genes: k141_29_60

29. 3 hydroxyacyl Coa dehydratase   3R  3 hydroxytetradecanoyl CoA
   (R)-3-hydroxytetradecanoyl-coa <-> H2O + Trans-Tetradec-2-enoyl-CoA  (cytosol)
   Genes: k141_6_1

30. R hydroxy acyl CoA thioesterase  C140
   (R)-3-hydroxytetradecanoyl-coa + H2O -> 3 Hydroxytetradecanoic acid + Coenzyme A + H+  (cytosol)
   Genes: k141_152_65

31. R 3 Hydroxyacid Acyl CoA Synthetase  C140
   3 Hydroxytetradecanoic acid + ATP + Coenzyme A -> (R)-3-hydroxytetradecanoyl-coa + AMP + Diphosphate  (cytosol)
   Genes: k141_178_96

32. R  Hydroxyacyl CoANADP oxidoreductase
   3 oxo 5Z tetradecenyl CoA + H+ + Nicotinamide adenine dinucleotide phosphate - reduced <-> 3 hydroxy 5Z tetradecenyl CoA + Nicotinamide adenine dinucleotide phosphate  (cytosol)
   Genes: k141_29_60

33. 3 hydroxyacyl Coa dehydratase   3R  3 hydroxy  5Z  tetradecenyl CoA
   3 hydroxy 5Z tetradecenyl CoA <-> H2O + Trans cis tetradeca 2 5 dienoyl CoA  (cytosol)
   Genes: k141_6_1

34. R hydroxy acyl CoA thioesterase  C141
   3 hydroxy 5Z tetradecenyl CoA + H2O -> 3 hydroxy 5Z tetradecenic acid + Coenzyme A + H+  (cytosol)
   Genes: k141_152_65

35. R 3 Hydroxyacid Acyl CoA Synthetase  C141
   3 hydroxy 5Z tetradecenic acid + ATP + Coenzyme A -> 3 hydroxy 5Z tetradecenyl CoA + AMP + Diphosphate  (cytosol)
   Genes: k141_178_96

36. R  Hydroxyacyl CoANADP oxidoreductase
   3 oxo 7Z tetradecenyl CoA + H+ + Nicotinamide adenine dinucleotide phosphate - reduced <-> (R)-3-hydroxy-cis-myristol-7-eoyl-CoA + Nicotinamide adenine dinucleotide phosphate  (cytosol)
   Genes: k141_29_60

37. 3 hydroxyacyl Coa dehydratase   3R  3 hydroxy  7Z  tetradecenyl CoA
   (R)-3-hydroxy-cis-myristol-7-eoyl-CoA <-> H2O + Trans cis tetradeca 2 7 dienoyl CoA  (cytosol)
   Genes: k141_6_1

38. R hydroxy acyl CoA thioesterase  C141
   (R)-3-hydroxy-cis-myristol-7-eoyl-CoA + H2O -> 3 hydroxy cis myristol 7 en + Coenzyme A + H+  (cytosol)
   Genes: k141_152_65

39. R 3 Hydroxyacid Acyl CoA Synthetase  C141
   3 hydroxy cis myristol 7 en + ATP + Coenzyme A -> (R)-3-hydroxy-cis-myristol-7-eoyl-CoA + AMP + Diphosphate  (cytosol)
   Genes: k141_178_96

40. R  Hydroxyacyl CoANADP oxidoreductase
   3 oxo 5Z 8Z tetradec dienyl CoA + H+ + Nicotinamide adenine dinucleotide phosphate - reduced <-> 3 hydroxy 5Z 8Z tetradecedienyl CoA + Nicotinamide adenine dinucleotide phosphate  (cytosol)
   Genes: k141_29_60

41. 3 hydroxyacyl Coa dehydratase   3R  3 hydroxy 5Z 8Z  tetradecedienyl CoA
   3 hydroxy 5Z 8Z tetradecedienyl CoA <-> H2O + Trans cis cis tetradec 2 5 8 trienoyl CoA  (cytosol)
   Genes: k141_6_1

42. R hydroxy acyl CoA thioesterase  C142
   3 hydroxy 5Z 8Z tetradecedienyl CoA + H2O -> 3 hydroxy 5Z 8Z tetradecedienic acid + Coenzyme A + H+  (cytosol)
   Genes: k141_152_65

43. R 3 Hydroxyacid Acyl CoA Synthetase  C142
   3 hydroxy 5Z 8Z tetradecedienic acid + ATP + Coenzyme A -> 3 hydroxy 5Z 8Z tetradecedienyl CoA + AMP + Diphosphate  (cytosol)
   Genes: k141_178_96

44. 3R  3 Hydroxyacyl CoANADP oxidoreductase, EC 1.1.1.36
   3-Oxohexanoyl-CoA + H+ + Nicotinamide adenine dinucleotide phosphate - reduced <-> (R)-Hydroxyhexanoyl-CoA + Nicotinamide adenine dinucleotide phosphate  (cytosol)
   Genes: k141_29_60

45. 3 hydroxyacyl Coa dehydratase   3R  3 hydroxyhexanoyl CoA
   (R)-Hydroxyhexanoyl-CoA <-> H2O + Trans-Hex-2-enoyl-CoA  (cytosol)
   Genes: k141_6_1

46. R hydroxy acyl CoA thioesterase  C60
   (R)-Hydroxyhexanoyl-CoA + H2O -> 3 hydroxyhexanoic acid + Coenzyme A + H+  (cytosol)
   Genes: k141_152_65

47. R 3 Hydroxyacid Acyl CoA Synthetase  C60
   3 hydroxyhexanoic acid + ATP + Coenzyme A -> (R)-Hydroxyhexanoyl-CoA + AMP + Diphosphate  (cytosol)
   Genes: k141_178_96

48. 3R  3 Hydroxyacyl CoANADP oxidoreductase
   3 oxoheptanoyl CoA + H+ + Nicotinamide adenine dinucleotide phosphate - reduced <-> 3 Hydroxyheptanoyl CoA + Nicotinamide adenine dinucleotide phosphate  (cytosol)
   Genes: k141_29_60

49. 3 hydroxyacyl Coa dehydratase   3R  3 hydroxyheptanoyl CoA
   3 Hydroxyheptanoyl CoA <-> H2O + Hep 2 enoyl CoA  (cytosol)
   Genes: k141_6_1

50. R hydroxy acyl CoA thioesterase  C70
   3 Hydroxyheptanoyl CoA + H2O -> 3 hydroxyheptanoic acid + Coenzyme A + H+  (cytosol)
   Genes: k141_152_65

51. R 3 Hydroxyacid Acyl CoA Synthetase  C70
   3 hydroxyheptanoic acid + ATP + Coenzyme A -> 3 Hydroxyheptanoyl CoA + AMP + Diphosphate  (cytosol)
   Genes: k141_178_96

52. 3R  3 Hydroxyacyl CoANADP oxidoreductase
   3 Oxononanoyl CoA + H+ + Nicotinamide adenine dinucleotide phosphate - reduced <-> 3 Hydroxynonanoyl CoA + Nicotinamide adenine dinucleotide phosphate  (cytosol)
   Genes: k141_29_60

53. 3 hydroxyacyl Coa dehydratase   3R  3 hydroxynonanoyl CoA
   3 Hydroxynonanoyl CoA <-> H2O + Nona 2 enoyl CoA  (cytosol)
   Genes: k141_6_1

54. R hydroxy acyl CoA thioesterase  C90
   3 Hydroxynonanoyl CoA + H2O -> 3 hydroxynonanoic acid + Coenzyme A + H+  (cytosol)
   Genes: k141_152_65

55. R 3 Hydroxyacid Acyl CoA Synthetase  C90
   3 hydroxynonanoic acid + ATP + Coenzyme A -> 3 Hydroxynonanoyl CoA + AMP + Diphosphate  (cytosol)
   Genes: k141_178_96

56. R  Hydroxyacyl CoANADP oxidoreductase
   3 Oxophenyldecanoyl CoA + H+ + Nicotinamide adenine dinucleotide phosphate - reduced <-> 3 Hydroxyphenyldecanoyl CoA + Nicotinamide adenine dinucleotide phosphate  (cytosol)
   Genes: k141_29_60

57. 3 hydroxyacyl Coa dehydratase   3R  3 hydroxyphenyldecanoyl CoA
   3 Hydroxyphenyldecanoyl CoA <-> H2O + Phenyl deca 2 enoyl CoA  (cytosol)
   Genes: k141_6_1

58. R hydroxy phenyl acyl CoA thioesterase  Phenyl C100
   3 Hydroxyphenyldecanoyl CoA + H2O -> 3 Hydroxy 10 phenyldecanoic acid + Coenzyme A + H+  (cytosol)
   Genes: k141_152_65

59. R 3 Hydroxyacid Acyl CoA Synthetase  Phenyl C100
   3 Hydroxy 10 phenyldecanoic acid + ATP + Coenzyme A -> 3 Hydroxyphenyldecanoyl CoA + AMP + Diphosphate  (cytosol)
   Genes: k141_178_96

60. R  Hydroxyacyl CoANADP oxidoreductase
   3 Oxophenylbutanoyl CoA + H+ + Nicotinamide adenine dinucleotide phosphate - reduced <-> 3 Hydroxyphenylbutanoyl CoA + Nicotinamide adenine dinucleotide phosphate  (cytosol)
   Genes: k141_29_60

61. 3 hydroxyacyl Coa dehydratase   3R  3 hydroxyphenylbutanoyl CoA
   3 Hydroxyphenylbutanoyl CoA <-> H2O + 4 Phenyl but 2 enoyl CoA  (cytosol)
   Genes: k141_6_1

62. R hydroxy phenyl acyl CoA thioesterase  Phenyl C40
   3 Hydroxyphenylbutanoyl CoA + H2O -> 3 Hydroxyphenylbutanoic acid + Coenzyme A + H+  (cytosol)
   Genes: k141_152_65

63. R 3 Hydroxyacid Acyl CoA Synthetase  Phenyl C40
   3 Hydroxyphenylbutanoic acid + ATP + Coenzyme A -> 3 Hydroxyphenylbutanoyl CoA + AMP + Diphosphate  (cytosol)
   Genes: k141_178_96

64. R  Hydroxyacyl CoANADP oxidoreductase
   3 Oxophenylpentanoyl CoA + H+ + Nicotinamide adenine dinucleotide phosphate - reduced <-> 3 Hydroxyphenylpentanoyl CoA + Nicotinamide adenine dinucleotide phosphate  (cytosol)
   Genes: k141_29_60

65. 3 hydroxyacyl Coa dehydratase   3R  3 hydroxyphenylpentanoyl CoA
   3 Hydroxyphenylpentanoyl CoA <-> H2O + Phenyl pent 2 enoyl CoA  (cytosol)
   Genes: k141_6_1

66. R hydroxy phenyl acyl CoA thioesterase  Phenyl C50
   3 Hydroxyphenylpentanoyl CoA + H2O -> 3 Hydroxy 5 phenylpentanoic acic + Coenzyme A + H+  (cytosol)
   Genes: k141_152_65

67. R 3 Hydroxyacid Acyl CoA Synthetase  Phenyl C50
   3 Hydroxy 5 phenylpentanoic acic + ATP + Coenzyme A -> 3 Hydroxyphenylpentanoyl CoA + AMP + Diphosphate  (cytosol)
   Genes: k141_178_96

68. R  Hydroxyacyl CoANADP oxidoreductase
   3 Oxophenylhexanoyl CoA + H+ + Nicotinamide adenine dinucleotide phosphate - reduced <-> 3 Hydroxyphenylhexanoyl CoA + Nicotinamide adenine dinucleotide phosphate  (cytosol)
   Genes: k141_29_60

69. 3 hydroxyacyl Coa dehydratase   3R  3 hydroxyphenylhexanoyl CoA
   3 Hydroxyphenylhexanoyl CoA <-> H2O + Phenyl hexa 2 enoyl CoA  (cytosol)
   Genes: k141_6_1

70. R hydroxy phenyl acyl CoA thioesterase  Phenyl C60
   3 Hydroxyphenylhexanoyl CoA + H2O -> 3 Hydroxy 6 phenylhexanoic acid + Coenzyme A + H+  (cytosol)
   Genes: k141_152_65

71. R 3 Hydroxyacid Acyl CoA Synthetase  Phenyl C60
   3 Hydroxy 6 phenylhexanoic acid + ATP + Coenzyme A -> 3 Hydroxyphenylhexanoyl CoA + AMP + Diphosphate  (cytosol)
   Genes: k141_178_96

72. R  Hydroxyacyl CoANADP oxidoreductase
   3 Oxophenylheptanoyl CoA + H+ + Nicotinamide adenine dinucleotide phosphate - reduced <-> 3 Hydroxyphenylheptanoyl CoA + Nicotinamide adenine dinucleotide phosphate  (cytosol)
   Genes: k141_29_60

73. 3 hydroxyacyl Coa dehydratase   3R  3 hydroxyphenylheptanoyl CoA
   3 Hydroxyphenylheptanoyl CoA <-> H2O + Phenyl hepta 2 enoyl CoA  (cytosol)
   Genes: k141_6_1

74. R hydroxy phenyl acyl CoA thioesterase  Phenyl C70
   3 Hydroxyphenylheptanoyl CoA + H2O -> 3 Hydroxy 7 phenylheptanoic acid + Coenzyme A + H+  (cytosol)
   Genes: k141_152_65

75. R 3 Hydroxyacid Acyl CoA Synthetase  Phenyl C70
   3 Hydroxy 7 phenylheptanoic acid + ATP + Coenzyme A -> 3 Hydroxyphenylheptanoyl CoA + AMP + Diphosphate  (cytosol)
   Genes: k141_178_96

76. R  Hydroxyacyl CoANADP oxidoreductase
   3 Oxophenyloctanoyl CoA + H+ + Nicotinamide adenine dinucleotide phosphate - reduced <-> 3 Hydroxyphenyloctanoyl CoA + Nicotinamide adenine dinucleotide phosphate  (cytosol)
   Genes: k141_29_60

77. 3 hydroxyacyl Coa dehydratase   3R  3 hydroxyphenyloctanoyl CoA
   3 Hydroxyphenyloctanoyl CoA <-> H2O + Phenyl octa 2 enoyl CoA  (cytosol)
   Genes: k141_6_1

78. R hydroxy phenyl acyl CoA thioesterase  Phenyl C80
   3 Hydroxyphenyloctanoyl CoA + H2O -> 3 Hydroxy 8 phenyloctanoic acid + Coenzyme A + H+  (cytosol)
   Genes: k141_152_65

79. R 3 Hydroxyacid Acyl CoA Synthetase  Phenyl C80
   3 Hydroxy 8 phenyloctanoic acid + ATP + Coenzyme A -> 3 Hydroxyphenyloctanoyl CoA + AMP + Diphosphate  (cytosol)
   Genes: k141_178_96

80. R  Hydroxyacyl CoANADP oxidoreductase
   3 Oxophenylnonanoyl CoA + H+ + Nicotinamide adenine dinucleotide phosphate - reduced <-> 3 Hydroxyphenylnonanoyl CoA + Nicotinamide adenine dinucleotide phosphate  (cytosol)
   Genes: k141_29_60

81. 3 hydroxyacyl Coa dehydratase   3R  3 hydroxyphenylnonanoyl CoA
   3 Hydroxyphenylnonanoyl CoA <-> H2O + Phenyl nona 2 enoyl CoA  (cytosol)
   Genes: k141_6_1

82. R hydroxy phenyl acyl CoA thioesterase  Phenyl C90
   3 Hydroxyphenylnonanoyl CoA + H2O -> 3 Hydroxy 9 phenylnonanoic acid + Coenzyme A + H+  (cytosol)
   Genes: k141_152_65

83. R 3 Hydroxyacid Acyl CoA Synthetase  Phenyl C90
   3 Hydroxy 9 phenylnonanoic acid + ATP + Coenzyme A -> 3 Hydroxyphenylnonanoyl CoA + AMP + Diphosphate  (cytosol)
   Genes: k141_178_96

84. R  Hydroxyacyl CoANADP oxidoreductase
   3 Oxo 6 acetylthiohexanoyl CoA + H+ + Nicotinamide adenine dinucleotide phosphate - reduced <-> 3 Hydroxy 6 acetylthiohexanoyl CoA + Nicotinamide adenine dinucleotide phosphate  (cytosol)
   Genes: k141_29_60

85. 3 hydroxyacyl Coa dehydratase   3R  3 hydroxy 6 acetylthiohexanoyl CoA
   3 Hydroxy 6 acetylthiohexanoyl CoA <-> 6 acetylthiohex 2 enoyl CoA + H2O  (cytosol)
   Genes: k141_6_1

86. R hydroxy acetylthio acyl CoA thioesterase  Acetylthio C60
   3 Hydroxy 6 acetylthiohexanoyl CoA + H2O -> 3 Hydroxy 6acetylthiohexanoic acid + Coenzyme A + H+  (cytosol)
   Genes: k141_152_65

87. R 3 Hydroxyacid Acyl CoA Synthetase  Acetylthio C60
   3 Hydroxy 6acetylthiohexanoic acid + ATP + Coenzyme A -> 3 Hydroxy 6 acetylthiohexanoyl CoA + AMP + Diphosphate  (cytosol)
   Genes: k141_178_96

88. R 3 Hydroxyacid Acyl CoA Synthetase  C160
   3 Hydroxyhexadecanoic acid + ATP + Coenzyme A -> 3 Hydroxyhexadecanoyl CoA + AMP + Diphosphate  (cytosol)
   Genes: k141_178_96

89. 3 hydroxyacyl Coa dehydratase   3R  3 hydroxyhexadecanoyl CoA
   3 Hydroxyhexadecanoyl CoA <-> H2O + Trans-Hexadec-2-enoyl-CoA  (cytosol)
   Genes: k141_6_1

90. R hydroxy acyl CoA thioesterase  C160
   3 Hydroxyhexadecanoyl CoA + H2O -> 3 Hydroxyhexadecanoic acid + Coenzyme A + H+  (cytosol)
   Genes: k141_152_65

91. R 3 Hydroxyacid Acyl CoA Synthetase  C50
   3 Hydroxypentanoic acid + ATP + Coenzyme A -> 3 Hydroxpypentoyl CoA + AMP + Diphosphate  (cytosol)
   Genes: k141_178_96

92. 3 hydroxyacyl Coa dehydratase   3R  3 hydroxypentanoyl CoA
   3 Hydroxpypentoyl CoA <-> H2O + Pent-2-enoyl-CoA  (cytosol)
   Genes: k141_6_1

93. R hydroxy acyl CoA thioesterase  C50
   3 Hydroxpypentoyl CoA + H2O -> 3 Hydroxypentanoic acid + Coenzyme A + H+  (cytosol)
   Genes: k141_152_65

94. R 3 Hydroxyacid Acyl CoA Synthetase  Acetylthio C40
   3 Hydroxy 4 acetylthiobutanoic acid + ATP + Coenzyme A -> 3 Hydroxy 4 acetylthiobutanyl CoA + AMP + Diphosphate  (cytosol)
   Genes: k141_178_96

95. 3 hydroxyacyl Coa dehydratase   3R  3 hydroxy 4 acetylthiobutanoyl CoA
   3 Hydroxy 4 acetylthiobutanyl CoA <-> 4 acetylthiobut 2 enoyl CoA + H2O  (cytosol)
   Genes: k141_6_1

96. R hydroxy acetylthio acyl CoA thioesterase  Acetylthio C40
   3 Hydroxy 4 acetylthiobutanyl CoA + H2O -> 3 Hydroxy 4 acetylthiobutanoic acid + Coenzyme A + H+  (cytosol)
   Genes: k141_152_65

Genes: k141_178_96, k141_152_65, k141_6_1, k141_29_60